Lactobacillus rhamnosus strain BPL5 (Tjmoutinho/Lactobacillus): Histidine metabolism
Organism: Lacticaseibacillus rhamnosus
15 reactions and 15 genes.
The model file names no subsystems; reactions are grouped by the subsystem or pathway that their identifiers have in BiGG, VMH, KEGG or MetaCyc, so a group may be only a fragment of its pathway.

reaction | equation | compartment | EC | gene rule | PMID
5-Amino-2-oxopentanoate:2-oxoglutarate aminotransferase | 2-Oxoglutarate + L-histidinol-phosphate ⇌ L-Glutamate + imidazole acetol-phosphate | cytosol | 2.6.1.9 | 47715_._130_._peg_._727 or 47715_._130_._peg_._738 | -
N-Formyl-L-glutamate amidohydrolase | H2O + N-Formyl-L-glutamate ⇌ L-Glutamate + Formate | cytosol | 3.5.1.68 | 47715_._130_._peg_._608 | -
N-Formimino-L-glutamate formiminohydrolase | L-Glutamate + Formamide → H2O + N-Formimino-L-glutamate | cytosol | 3.5.3.8 | 47715_._130_._peg_._399 | -
5-Formiminotetrahydrofolate:L-glutamate N-formiminotransferase | L-Glutamate + 5-Formiminotetrahydrofolate ⇌ Tetrahydrofolate + N-Formimino-L-glutamate | cytosol | 2.1.2.5 | 47715_._130_._peg_._533 | -
N-Formyl-L-aspartate amidohydrolase | H2O + N-Formyl-L-aspartate ⇌ L-Aspartate + Formate | cytosol | 3.5.1.15, 3.5.1.8 | 47715_._130_._peg_._2428 | -
1-(5-phospho-D-ribosyl)-ATP:diphosphate phospho-alpha-D-ribosyl-transferase | ATP + PRPP → PPi + H+ + Phosphoribosyl-ATP | cytosol | 2.4.2.17 | 47715_._130_._peg_._728 | -
Phosphoribosyl-ATP pyrophosphohydrolase | H2O + Phosphoribosyl-ATP → PPi + 2 H+ + Phosphoribosyl-AMP | cytosol | 3.6.1.31 | (47715_._130_._peg_._736 or 47715_._130_._peg_._737) and 47715_._130_._peg_._736 | -
1-(5-phospho-D-ribosyl)-AMP 1,6-hydrolase | H2O + Phosphoribosyl-AMP ⇌ phosphoribosylformiminoaicar-phosphate | cytosol | 3.5.4.19 | (47715_._130_._peg_._736 or 47715_._130_._peg_._737) and 47715_._130_._peg_._736 | -
N-(5'-Phospho-D-ribosylformimino)-5-amino-1- (5''-phospho-D-ribosyl)-4-imidazolecarboxamide ketol-isomerase | H+ + phosphoribosylformiminoaicar-phosphate ⇌ phosphoribulosylformimino-AICAR-phosphate | cytosol | 5.3.1.16 | 47715_._130_._peg_._734 | -
Imidazole-glycerol-3-phosphate synthase | L-Glutamine + phosphoribulosylformimino-AICAR-phosphate → L-Glutamate + 2 H+ + D-erythro-imidazol-glycerol-phosphate + AICAR | cytosol | 2.4.2.-, 4.1.3.-, 4.3.2.10 | 47715_._130_._peg_._735 | -
D-erythro-1-(Imidazol-4-yl)glycerol 3-phosphate hydro-lyase | D-erythro-imidazol-glycerol-phosphate → H2O + imidazole acetol-phosphate | cytosol | 4.2.1.19 | 47715_._130_._peg_._732 | -
L-Histidinol-phosphate phosphohydrolase | H2O + L-histidinol-phosphate → Phosphate + L-Histidinol | cytosol | 3.1.3.15 | 47715_._130_._peg_._949 | -
L-Histidinol:NAD+ oxidoreductase | NAD + L-Histidinol ⇌ NADH + H+ + L-Histidinal | cytosol | 1.1.1.23 | 47715_._130_._peg_._730 or 47715_._130_._peg_._730 | -
L-Histidinal:NAD+ oxidoreductase | H2O + NAD + L-Histidinal → NADH + 2 H+ + L-Histidine | cytosol | 1.1.1.23 | 47715_._130_._peg_._730 or 47715_._130_._peg_._730 | -
beta-Alanyl-N(pai)-methyl-L-histidine hydrolase | H2O + Anserine ⇌ beta-Alanine + 1-Methylhistidine | cytosol | 3.4.13.20, 3.4.13.5 | 47715_._130_._peg_._1471 | -

Genes: 47715_._130_._peg_._727, 47715_._130_._peg_._738, 47715_._130_._peg_._728, 47715_._130_._peg_._949, 47715_._130_._peg_._730, 47715_._130_._peg_._608, 47715_._130_._peg_._736, 47715_._130_._peg_._737, 47715_._130_._peg_._1471, 47715_._130_._peg_._734, 47715_._130_._peg_._2428, 47715_._130_._peg_._735, 47715_._130_._peg_._399, 47715_._130_._peg_._732, 47715_._130_._peg_._533